One subsystem of Path2Models BMID000000140489, a genome-scale metabolic model of Cyclobacterium marinum (strain ATCC 25205 / DSM 745): 7 reactions and 12 genes.
The model assigns no subsystems; reactions are grouped by the KEGG pathway of their KEGG reaction, so a group may be only a fragment of its pathway. Arrows are two-way because the pipeline did not curate directions.

1. Acetyl-CoA:acetyl-CoA C-acetyltransferase, EC 2.3.1.16, 2.3.1.9
   CoA + acetoacetyl-CoA(4-) <-> 2 acetyl-CoA(4-)  (intracellular)
   Genes: Cycma_2693

2. 2-Oxoadipate:lipoamde 2-oxidoreductase(decarboxylating and acceptor-succinylating), EC 1.2.4.2
   2 H(+) + 2-oxoadipate(2-) + Enzyme N6-(lipoyl)lysine <-> CO(2) + [Dihydrolipoyllysine-residue succinyltransferase] S-glutaryldihydrolipoyllysine  (intracellular)
   Genes: Cycma_2504

3. Glutaryl-CoA:dihydrolipoamide S-succinyltransferase, EC 2.3.1.61
   dihydrolipoylprotein + glutaryl-CoA(5-) <-> CoA + [Dihydrolipoyllysine-residue succinyltransferase] S-glutaryldihydrolipoyllysine  (intracellular)
   Genes: Cycma_2503 or Cycma_3026

4. (S)-3-Hydroxybutanoyl-CoA hydro-lyase, EC 4.2.1.-, 4.2.1.116, 4.2.1.17, 4.2.1.55
   H2O + crotonoyl-CoA(4-) <-> (S)-3-hydroxybutanoyl-CoA(4-)  (intracellular)
   Genes: Cycma_0446 or MetaCyc_GHDK_452_MONOMER

5. (S)-3-Hydroxybutanoyl-CoA:NAD+ oxidoreductase, EC 1.1.1.157, 1.1.1.211, 1.1.1.35
   H(+) + NADH(2-) + acetoacetyl-CoA(4-) <-> (S)-3-hydroxybutanoyl-CoA(4-) + NAD(+)  (intracellular)
   Genes: Cycma_1806 or Cycma_0132 or Cycma_4052

6. 4-Trimethylammoniobutanal:NAD+ 1-oxidoreductase, EC 1.2.1.3, 1.2.1.47
   H2O + NAD(+) + 4-trimethylammoniobutanal <-> 2 H(+) + NADH(2-) + 4-(trimethylammonio)butanoate  (intracellular)
   Genes: Cycma_0478 or Cycma_3926

7. Butanoyl-CoA:(acceptor) 2,3-oxidoreductase, EC 1.3.1.44, 1.3.8.1, 1.3.99.2
   H(+) + NADH(2-) + crotonoyl-CoA(4-) <-> butanoyl-CoA + NAD(+)  (intracellular)
   Genes: Cycma_3937

Subsystem: Lysine degradation